Galactose metabolism in Mediterraneibacter torques
Subsystem of 33039.31 (emmamglass/ProbioticsAndWomensHealth), a genome-scale metabolic model of Mediterraneibacter torques. It holds 25 reactions and 28 genes.
The model file names no subsystems; reactions are grouped by the subsystem or pathway that their identifiers have in BiGG, VMH, KEGG or MetaCyc, so a group may be only a fragment of its pathway.
Identifiers like rto:RTO_26890 are KEGG genes, often of other species, which seem to stand in for this genome's matching genes.

- UDP-glucose <-> UDP-galactose in the cytosol. 4-epimerase (EC 5.1.3.2), encoded by rto:RTO_26890.
- UDP-galactose <-> UDP-D-galacto-1,4-furanose in the cytosol. UDP-D-galactopyranose furanomutase (EC 5.4.99.9), encoded by rto:RTO_22190 or atm:ANT_29290 or masw:AM586_07400.
- D-Galactose 1-phosphate + UDP-glucose <-> UDP-galactose + Glucose-1-phosphate in the cytosol. UDPglucose:alpha-D-galactose-1-phosphate uridylyltransferase (EC 2.7.7.12), encoded by rto:RTO_17770.
- N-Acetyl-beta-D-galactosamine + Protein N-pros-phosphohistidine <-> N-Acetyl-D-galactosamine 6-phosphate + Protein histidine in the cytosol. Protein-N(pai)-phosphohistidine:N-Acetyl-D-galactosamine N(pai)-phosphotransferase (EC 2.7.1.69), encoded by aarg:Aargi30884_14290 or ciu:G4D55_18230 or ciu:G4D55_18200 or erb:A4V01_20700.
- D-Chondrosamine + Protein N-pros-phosphohistidine <-> D-Galactosamine 6-phosphate + Protein histidine in the cytosol. Protein-N(Pai)-Phosphohistidine:D-Galactosamine N(Pai)-Phosphotransferase (EC 2.7.1.69), encoded by aarg:Aargi30884_14290.
- Stachyose + H2O <-> Manninotriose + D-Fructose in the cytosol. Stachyose Fructohydrolase (EC 3.2.1.26), encoded by kpj:N559_3834.
- Sucrose + H2O <-> D-Fructose + ALPHA-D-GLUCOSE in the cytosol. Sucrose Alpha-Glucohydrolase (EC 3.2.1.10, 3.2.1.20, 3.2.1.26), encoded by csci:HDCHBGLK_01304 or kpj:N559_3834 or lcb:LCABL_04780 or arb:A9P82_00655.
- Melitose + H2O <-> Melibiose + D-Fructose in the cytosol. Raffinose Fructohydrolase (EC 3.2.1.26), encoded by kpj:N559_3834.
- H2O + Melibiose <-> alpha-D-Galactose + ALPHA-D-GLUCOSE in the cytosol. Melibiose Galactohydrolase (EC 3.2.1.22), encoded by ciu:G4D55_14605 or ttr:Tter_2617.
- H2O + Melitose <-> Sucrose + alpha-D-Galactose in the cytosol. R06070 (EC 3.2.1.-, 3.2.1.22), encoded by ciu:G4D55_14605 or ttr:Tter_2617.
- H2O + Stachyose <-> Melitose + alpha-D-Galactose in the cytosol. R03634 (EC 3.2.1.22), encoded by ciu:G4D55_14605 or ttr:Tter_2617.
- beta-Lactose + H2O <-> beta D-Galactose + ALPHA-D-GLUCOSE in the cytosol. Lactose galactohydrolase (EC 3.2.1.108), encoded by lrs:PX52LOC_03356 or tsc:TSC_c19250 or alus:STSP2_02529 or bbi:BBIF_0507.
- H2O + Manninotriose <-> Galactose + Melibiose in the cytosol. Manninotriose Galactohydrolase (EC 3.2.1.22), encoded by ciu:G4D55_14605 or ttr:Tter_2617.
- Galactosylglycerol + H2O <-> Glycerol + Galactose in the cytosol. Galactosylglycerol Galactohydrolase (EC 3.2.1.22), encoded by ciu:G4D55_14605 or ttr:Tter_2617.
- Melibiitol + H2O <-> Galactose + Sorbitol in the cytosol. Melibiitol Galactohydrolase (EC 3.2.1.22), encoded by ciu:G4D55_14605 or ttr:Tter_2617.
- Epimelibiose + H2O <-> D-Mannose + Galactose in the cytosol. Epimelibiose Galactohydrolase (EC 3.2.1.22), encoded by ciu:G4D55_14605 or ttr:Tter_2617.
- Galactinol + H2O <-> L-Inositol + Galactose in the cytosol. 3-O-Alpha-D-Galactosyl-1D-Myo-Inositol Galactohydrolase (EC 3.2.1.22), encoded by ciu:G4D55_14605 or ttr:Tter_2617.
- H2O + O2 + Galactose -> H2O2 + D-Galactonate + H+ in the cytosol. Galactose Oxidase (EC 1.1.3.9), encoded by msd:MYSTI_05030.
- ATP + Galactose <-> ADP + H+ + D-Galactose 1-phosphate in the cytosol. ATP:D-galactose 1-phosphotransferase (EC 2.7.1.6), encoded by rto:RTO_17780.
- D-Tagatose + ATP <-> D-Tagatose 6-phosphate + ADP + H+ in the cytosol. ATP:D-tagatose 6-phosphotransferase (EC 2.7.1.101), encoded by hor:Hore_22680.
- D-Tagatose 6-phosphate + ATP <-> D-Tagatose 1,6-biphosphate + ADP + H+ in the cytosol. ATP:D-tagatose-6-phosphate 1-phosphotransferase (EC 2.7.1.11, 2.7.1.144, 2.7.1.56), encoded by rgn:RGna_13130 or rto:RTO_02210 or rto:RTO_23100 or csci:HDCHBGLK_00366.
- D-Tagatose 1,6-biphosphate <-> Glycerone-phosphate + Glyceraldehyde3-phosphate in the cytosol. D-Tagatose 1,6-Bisphosphate D-Glyceraldehyde-3-Phosphate-Lyase (Glycerone-Phosphate-Forming) (EC 4.1.2.40), encoded by ciu:G4D55_12785 or roc:HF520_01745.
- CTP + D-Tagatose 6-phosphate <-> H+ + CDP + D-Tagatose 1,6-biphosphate in the cytosol. CTP:D-Tagatose 6-phosphate 1-phosphotransferase (EC 2.7.1.11), encoded by rto:RTO_23100.
- ITP + D-Tagatose 6-phosphate <-> H+ + IDP + D-Tagatose 1,6-biphosphate in the cytosol. ITP:D-Tagatose 6-phosphate 1-phosphotransferase (EC 2.7.1.11), encoded by rto:RTO_23100.
- UTP + D-Tagatose 6-phosphate <-> UDP + H+ + D-Tagatose 1,6-biphosphate in the cytosol. UTP:D-Tagatose 6-phosphate 1-phosphotransferase (EC 2.7.1.11), encoded by rto:RTO_23100.